AGORA2 Enterococcus faecalis SF6375: Phenylalanine metabolism
Organism: Enterococcus faecalis SF6375
11 reactions and 14 genes.

1. 3-deoxy-D-arabino-heptulosonate 7-phosphate synthetase, EC 4.1.2.15
   D-Erythrose 4-phosphate + H2O + Phosphoenolpyruvate → 2-Dehydro-3-deoxy-D-arabino-heptonate 7-phosphate + phosphate  (cytosol)
   Genes: WM1_RS10865 and unknown genes

2. 3-dehydroquinate synthase, EC 4.2.3.4
   2-Dehydro-3-deoxy-D-arabino-heptonate 7-phosphate → 3-Dehydroquinate + phosphate  (cytosol)
   Genes: WM1_RS10870

3. 3-dehydroquinate dehydratase, irreversible, EC 4.2.1.10
   3-Dehydroquinate → 3-Dehydroshikimate + H2O  (cytosol)
   Genes: WM1_RS11660

4. shikimate dehydrogenase, EC 1.1.1.25
   3-Dehydroshikimate + H+ + NADPH ⇌ NADP+ + Shikimate  (cytosol)
   Genes: WM1_RS10860

5. shikimate kinase, EC 2.7.1.71
   ATP + Shikimate → ADP + H+ + Shikimate 5-phosphate  (cytosol)
   Genes: 1169280.3.1298_1.peg

6. 3-phosphoshikimate 1-carboxyvinyltransferase, EC 2.5.1.19
   Phosphoenolpyruvate + Shikimate 5-phosphate ⇌ 5-O-(1-Carboxyvinyl)-3-phosphoshikimate + phosphate  (cytosol)
   Genes: 1169280.3.1297.peg

7. chorismate synthase, EC 4.2.3.5
   5-O-(1-Carboxyvinyl)-3-phosphoshikimate → chorismate + phosphate  (cytosol)
   Genes: 1169280.3.1295.peg

8. chorismate mutase, EC 5.4.99.5
   chorismate → Prephenate  (cytosol)
   Genes: 1169280.3.277_10.peg or 1169280.3.873_10.peg

9. L-arogenate:2-oxoglutarate aminotransferase, EC 2.6.1.57
   L-Arogenate + Oxaloacetate ⇌ L-aspartate + Prephenate  (cytosol)
   Genes: 1169280.3.168_21.peg or 1169280.3.1884_21.peg or 1169280.3.2350_16_21.peg or 1169280.3.2350_16_21.peg or 1169280.3.643_21.peg

10. prephenate dehydratase, EC 4.2.1.51
   H+ + Prephenate → CO2 + H2O + keto-phenylpyruvate  (cytosol)
   Genes: 1169280.3.1299_13.peg

11. Phenylalanine Transaminase, EC 2.6.1.1, 2.6.1.42, 2.6.1.5, 2.6.1.57, 2.6.1.58, 2.6.1.9
   2-Oxoglutarate + L-phenylalanine ⇌ L-glutamate + keto-phenylpyruvate  (cytosol)
   Genes: 1169280.3.168_21.peg or 1169280.3.1884_21.peg or 1169280.3.2350_16_21.peg or 1169280.3.2350_16_21.peg or 1169280.3.643_21.peg

Genes: 1169280.3.277_10.peg, 1169280.3.873_10.peg, 1169280.3.1295.peg, WM1_RS10865, WM1_RS10870, WM1_RS11660, 1169280.3.168_21.peg, 1169280.3.1884_21.peg, 1169280.3.2350_16_21.peg, 1169280.3.643_21.peg, 1169280.3.1299_13.peg, 1169280.3.1297.peg, WM1_RS10860, 1169280.3.1298_1.peg